One subsystem of C_reinhardtii_iCre1355_auto (ankueken/network_reduction_by_balanced_complexes), a genome-scale metabolic model of an organism or community that the file does not name: 9 reactions.
The model file names no subsystems; reactions are grouped by the subsystem or pathway that their identifiers have in BiGG, VMH, KEGG or MetaCyc, so a group may be only a fragment of its pathway.

1. Cysteine synthase, EC 2.5.1.47, 2.5.1.65
   O-Acetyl-L-serine + Hydrogen sulfide => Acetate + L-Cysteine  (chloroplast)

2. Cysteine dioxygenase, EC 1.13.11.20
   L-Cysteine + O2 => 3-Sulfino-L-alanine + H+  (chloroplast)

3. Aspartate aminotransferase, glutamate forming, EC 2.6.1.1
   3-Sulfino-L-alanine + 2-Oxoglutarate => 3-Sulfinopyruvate + L-Glutamate  (chloroplast)

4. Cysteine synthase, thioredoxin, EC 2.5.1.47, 2.5.1.49, 4.2.99.8
   O-Acetyl-L-serine + Reduced thioredoxin + Thiosulfate => Acetate + L-Cysteine + H+ + hso3 + Oxidized thioredoxin  (chloroplast)

5. Cystathionine beta-lyase, EC 4.4.1.1, 4.4.1.28, 4.4.1.8
   H+ + Hydrogen sulfide + Ammonium + Pyruvate => L-Cysteine + H2O  (chloroplast)

6. 3',5'-bisphosphate nucleotidase, EC 3.1.3.7, 3.1.3.97
   H2O + Adenosine 3',5'-bisphosphate => AMP C10H12N5O7P + Phosphate  (cytosol)

7. L-Cysteine:2-oxoglutarate aminotransferase, EC 2.6.1.1, 2.6.1.3
   2-Oxoglutarate + L-Cysteine => L-Glutamate + Mercaptopyruvate  (mitochondrion)

8. Aspartate aminotransferase, cysteine forming, EC 2.6.1.1, 2.6.1.3
   L-Glutamate + Mercaptopyruvate => 2-Oxoglutarate + L-Cysteine  (mitochondrion)

9. L-Cysteine:2-oxoglutarate aminotransferase, EC 2.6.1.1, 2.6.1.3
   L-Glutamate + Mercaptopyruvate => 2-Oxoglutarate + L-Cysteine  (mitochondrion)

Subsystem: Cysteine Metabolism